Fatty acid activation in Eisenbergiella tayi NML 110608
Subsystem of EMBL GEMs Eisenbergiella tayi NML 110608, a genome-scale metabolic model of Eisenbergiella tayi NML 110608. It holds 3 reactions and 2 genes.
The model file names no subsystems; reactions are grouped by the subsystem or pathway that their identifiers have in BiGG, VMH, KEGG or MetaCyc, so a group may be only a fragment of its pathway.

1. Fatty acid  CoA ligase  hexadecanoate, EC 6.2.1.3
   ATP + Coenzyme A + Hexadecanoate (n-C16:0) => AMP + Palmitoyl-CoA (n-C16:0CoA) + Diphosphate  (cytosol)
   Genes: WP_069152620.1 or WP_069152709.1

2. Fatty acid  CoA ligase  hexadecenoate
   ATP + Coenzyme A + Hexadecenoate (n-C16:1) => AMP + Hexadecenoyl-CoA (n-C16:1CoA) + Diphosphate  (cytosol)
   Genes: WP_069152620.1 or WP_069152709.1

3. Fatty acid  CoA ligase  octadecenoate
   ATP + Coenzyme A + Octadecenoate (n-C18:1) => AMP + Octadecenoyl-CoA (n-C18:1CoA) + Diphosphate  (cytosol)
   Genes: WP_069152620.1 or WP_069152709.1

Genes: WP_069152620.1, WP_069152709.1